Organism: Mus musculus

Reactions catalysed:
CDP-ethanolamine + DG(18:1(9Z)/20:4(5Z,8Z,11Z,14Z)/0:0) => Cytidine monophosphate + PE(18:1(9Z)/20:4(5Z,8Z,11Z,14Z))
CDP-Choline + DG(18:1(9Z)/20:4(5Z,8Z,11Z,14Z)/0:0) => Cytidine monophosphate + Hydrogen Ion + PC(18:1(9Z)/20:4(5Z,8Z,11Z,14Z))
CDP-ethanolamine + DG(18:1(9Z)/20:4(8Z,11Z,14Z,17Z)/0:0) => Cytidine monophosphate + PE(18:1(9Z)/20:4(8Z,11Z,14Z,17Z))
CDP-Choline + DG(18:1(9Z)/20:4(8Z,11Z,14Z,17Z)/0:0) => Cytidine monophosphate + Hydrogen Ion + PC(18:1(9Z)/20:4(8Z,11Z,14Z,17Z))
CDP-ethanolamine + DG(18:1(9Z)/20:5(5Z,8Z,11Z,14Z,17Z)/0:0) => Cytidine monophosphate + PE(18:1(9Z)/20:5(5Z,8Z,11Z,14Z,17Z))
CDP-Choline + DG(18:1(9Z)/20:5(5Z,8Z,11Z,14Z,17Z)/0:0) => Cytidine monophosphate + Hydrogen Ion + PC(18:1(9Z)/20:5(5Z,8Z,11Z,14Z,17Z))
CDP-ethanolamine + DG(18:1(9Z)/22:0/0:0) => Cytidine monophosphate + PE(18:1(9Z)/22:0)
CDP-Choline + DG(18:1(9Z)/22:0/0:0) => Cytidine monophosphate + Hydrogen Ion + PC(18:1(9Z)/22:0)
CDP-ethanolamine + DG(18:1(9Z)/22:1(13Z)/0:0) => Cytidine monophosphate + PE(18:1(9Z)/22:1(13Z))
CDP-Choline + DG(18:1(9Z)/22:1(13Z)/0:0) => Cytidine monophosphate + Hydrogen Ion + PC(18:1(9Z)/22:1(13Z))
CDP-ethanolamine + DG(18:1(9Z)/22:2(13Z,16Z)/0:0) => Cytidine monophosphate + PE(18:1(9Z)/22:2(13Z,16Z))
CDP-Choline + DG(18:1(9Z)/22:2(13Z,16Z)/0:0) => Cytidine monophosphate + Hydrogen Ion + PC(18:1(9Z)/22:2(13Z,16Z))
CDP-ethanolamine + DG(18:1(9Z)/22:4(7Z,10Z,13Z,16Z)/0:0) => Cytidine monophosphate + PE(18:1(9Z)/22:4(7Z,10Z,13Z,16Z))
CDP-Choline + DG(18:1(9Z)/22:4(7Z,10Z,13Z,16Z)/0:0) => Cytidine monophosphate + Hydrogen Ion + PC(18:1(9Z)/22:4(7Z,10Z,13Z,16Z))
CDP-ethanolamine + DG(18:1(9Z)/22:5(4Z,7Z,10Z,13Z,16Z)/0:0) => Cytidine monophosphate + PE(18:1(9Z)/22:5(4Z,7Z,10Z,13Z,16Z))
CDP-Choline + DG(18:1(9Z)/22:5(4Z,7Z,10Z,13Z,16Z)/0:0) => Cytidine monophosphate + Hydrogen Ion + PC(18:1(9Z)/22:5(4Z,7Z,10Z,13Z,16Z))
CDP-ethanolamine + DG(18:1(9Z)/22:5(7Z,10Z,13Z,16Z,19Z)/0:0) => Cytidine monophosphate + PE(18:1(9Z)/22:5(7Z,10Z,13Z,16Z,19Z))
CDP-Choline + DG(18:1(9Z)/22:5(7Z,10Z,13Z,16Z,19Z)/0:0) => Cytidine monophosphate + Hydrogen Ion + PC(18:1(9Z)/22:5(7Z,10Z,13Z,16Z,19Z))
CDP-ethanolamine + DG(18:1(9Z)/22:6(4Z,7Z,10Z,13Z,16Z,19Z)/0:0) => Cytidine monophosphate + PE(18:1(9Z)/22:6(4Z,7Z,10Z,13Z,16Z,19Z))
CDP-Choline + DG(18:1(9Z)/22:6(4Z,7Z,10Z,13Z,16Z,19Z)/0:0) => Cytidine monophosphate + Hydrogen Ion + PC(18:1(9Z)/22:6(4Z,7Z,10Z,13Z,16Z,19Z))
CDP-ethanolamine + DG(18:1(9Z)/24:0/0:0) => Cytidine monophosphate + PE(18:1(9Z)/24:0)
CDP-Choline + DG(18:1(9Z)/24:0/0:0) => Cytidine monophosphate + Hydrogen Ion + PC(18:1(9Z)/24:0)
CDP-ethanolamine + DG(18:1(9Z)/24:1(15Z)/0:0) => Cytidine monophosphate + PE(18:1(9Z)/24:1(15Z))
CDP-Choline + DG(18:1(9Z)/24:1(15Z)/0:0) => Cytidine monophosphate + Hydrogen Ion + PC(18:1(9Z)/24:1(15Z))
CDP-ethanolamine + DG(18:2(9Z,12Z)/18:2(9Z,12Z)/0:0) => Cytidine monophosphate + PE(18:2(9Z,12Z)/18:2(9Z,12Z))
CDP-Choline + DG(18:2(9Z,12Z)/18:2(9Z,12Z)/0:0) => Cytidine monophosphate + Hydrogen Ion + PC(18:2(9Z,12Z)/18:2(9Z,12Z))
CDP-ethanolamine + DG(18:2(9Z,12Z)/18:3(6Z,9Z,12Z)/0:0) => Cytidine monophosphate + PE(18:2(9Z,12Z)/18:3(6Z,9Z,12Z))
CDP-Choline + DG(18:2(9Z,12Z)/18:3(6Z,9Z,12Z)/0:0) => Cytidine monophosphate + Hydrogen Ion + PC(18:2(9Z,12Z)/18:3(6Z,9Z,12Z))
CDP-ethanolamine + DG(18:2(9Z,12Z)/18:3(9Z,12Z,15Z)/0:0) => Cytidine monophosphate + PE(18:2(9Z,12Z)/18:3(9Z,12Z,15Z))
CDP-Choline + DG(18:2(9Z,12Z)/18:3(9Z,12Z,15Z)/0:0) => Cytidine monophosphate + Hydrogen Ion + PC(18:2(9Z,12Z)/18:3(9Z,12Z,15Z))
CDP-ethanolamine + DG(18:2(9Z,12Z)/18:4(6Z,9Z,12Z,15Z)/0:0) => Cytidine monophosphate + PE(18:2(9Z,12Z)/18:4(6Z,9Z,12Z,15Z))
CDP-Choline + DG(18:2(9Z,12Z)/18:4(6Z,9Z,12Z,15Z)/0:0) => Cytidine monophosphate + Hydrogen Ion + PC(18:2(9Z,12Z)/18:4(6Z,9Z,12Z,15Z))
CDP-ethanolamine + DG(18:2(9Z,12Z)/20:0/0:0) => Cytidine monophosphate + PE(18:2(9Z,12Z)/20:0)
CDP-Choline + DG(18:2(9Z,12Z)/20:0/0:0) => Cytidine monophosphate + Hydrogen Ion + PC(18:2(9Z,12Z)/20:0)
CDP-ethanolamine + DG(18:2(9Z,12Z)/20:1(11Z)/0:0) => Cytidine monophosphate + PE(18:2(9Z,12Z)/20:1(11Z))
CDP-Choline + DG(18:2(9Z,12Z)/20:1(11Z)/0:0) => Cytidine monophosphate + Hydrogen Ion + PC(18:2(9Z,12Z)/20:1(11Z))
CDP-ethanolamine + DG(18:2(9Z,12Z)/20:2(11Z,14Z)/0:0) => Cytidine monophosphate + PE(18:2(9Z,12Z)/20:2(11Z,14Z))
CDP-Choline + DG(18:2(9Z,12Z)/20:2(11Z,14Z)/0:0) => Cytidine monophosphate + Hydrogen Ion + PC(18:2(9Z,12Z)/20:2(11Z,14Z))
CDP-ethanolamine + DG(18:2(9Z,12Z)/20:3(5Z,8Z,11Z)/0:0) => Cytidine monophosphate + PE(18:2(9Z,12Z)/20:3(5Z,8Z,11Z))
CDP-Choline + DG(18:2(9Z,12Z)/20:3(5Z,8Z,11Z)/0:0) => Cytidine monophosphate + Hydrogen Ion + PC(18:2(9Z,12Z)/20:3(5Z,8Z,11Z))
CDP-ethanolamine + DG(18:2(9Z,12Z)/20:3(8Z,11Z,14Z)/0:0) => Cytidine monophosphate + PE(18:2(9Z,12Z)/20:3(8Z,11Z,14Z))
CDP-Choline + DG(18:2(9Z,12Z)/20:3(8Z,11Z,14Z)/0:0) => Cytidine monophosphate + Hydrogen Ion + PC(18:2(9Z,12Z)/20:3(8Z,11Z,14Z))
CDP-ethanolamine + DG(18:2(9Z,12Z)/20:4(5Z,8Z,11Z,14Z)/0:0) => Cytidine monophosphate + PE(18:2(9Z,12Z)/20:4(5Z,8Z,11Z,14Z))
CDP-Choline + DG(18:2(9Z,12Z)/20:4(5Z,8Z,11Z,14Z)/0:0) => Cytidine monophosphate + Hydrogen Ion + PC(18:2(9Z,12Z)/20:4(5Z,8Z,11Z,14Z))
CDP-ethanolamine + DG(18:2(9Z,12Z)/20:4(8Z,11Z,14Z,17Z)/0:0) => Cytidine monophosphate + PE(18:2(9Z,12Z)/20:4(8Z,11Z,14Z,17Z))
CDP-Choline + DG(18:2(9Z,12Z)/20:4(8Z,11Z,14Z,17Z)/0:0) => Cytidine monophosphate + Hydrogen Ion + PC(18:2(9Z,12Z)/20:4(8Z,11Z,14Z,17Z))
CDP-ethanolamine + DG(18:2(9Z,12Z)/20:5(5Z,8Z,11Z,14Z,17Z)/0:0) => Cytidine monophosphate + PE(18:2(9Z,12Z)/20:5(5Z,8Z,11Z,14Z,17Z))
CDP-Choline + DG(18:2(9Z,12Z)/20:5(5Z,8Z,11Z,14Z,17Z)/0:0) => Cytidine monophosphate + Hydrogen Ion + PC(18:2(9Z,12Z)/20:5(5Z,8Z,11Z,14Z,17Z))
CDP-ethanolamine + DG(18:2(9Z,12Z)/22:0/0:0) => Cytidine monophosphate + PE(18:2(9Z,12Z)/22:0)
CDP-Choline + DG(18:2(9Z,12Z)/22:0/0:0) => Cytidine monophosphate + Hydrogen Ion + PC(18:2(9Z,12Z)/22:0)
CDP-ethanolamine + DG(18:2(9Z,12Z)/22:1(13Z)/0:0) => Cytidine monophosphate + PE(18:2(9Z,12Z)/22:1(13Z))
CDP-Choline + DG(18:2(9Z,12Z)/22:1(13Z)/0:0) => Cytidine monophosphate + Hydrogen Ion + PC(18:2(9Z,12Z)/22:1(13Z))
CDP-ethanolamine + DG(18:2(9Z,12Z)/22:2(13Z,16Z)/0:0) => Cytidine monophosphate + PE(18:2(9Z,12Z)/22:2(13Z,16Z))
CDP-Choline + DG(18:2(9Z,12Z)/22:2(13Z,16Z)/0:0) => Cytidine monophosphate + Hydrogen Ion + PC(18:2(9Z,12Z)/22:2(13Z,16Z))
CDP-ethanolamine + DG(18:2(9Z,12Z)/22:4(7Z,10Z,13Z,16Z)/0:0) => Cytidine monophosphate + PE(18:2(9Z,12Z)/22:4(7Z,10Z,13Z,16Z))
CDP-Choline + DG(18:2(9Z,12Z)/22:4(7Z,10Z,13Z,16Z)/0:0) => Cytidine monophosphate + Hydrogen Ion + PC(18:2(9Z,12Z)/22:4(7Z,10Z,13Z,16Z))
CDP-ethanolamine + DG(18:2(9Z,12Z)/22:5(4Z,7Z,10Z,13Z,16Z)/0:0) => Cytidine monophosphate + PE(18:2(9Z,12Z)/22:5(4Z,7Z,10Z,13Z,16Z))
CDP-Choline + DG(18:2(9Z,12Z)/22:5(4Z,7Z,10Z,13Z,16Z)/0:0) => Cytidine monophosphate + Hydrogen Ion + PC(18:2(9Z,12Z)/22:5(4Z,7Z,10Z,13Z,16Z))
CDP-ethanolamine + DG(18:2(9Z,12Z)/22:5(7Z,10Z,13Z,16Z,19Z)/0:0) => Cytidine monophosphate + PE(18:2(9Z,12Z)/22:5(7Z,10Z,13Z,16Z,19Z))
CDP-Choline + DG(18:2(9Z,12Z)/22:5(7Z,10Z,13Z,16Z,19Z)/0:0) => Cytidine monophosphate + Hydrogen Ion + PC(18:2(9Z,12Z)/22:5(7Z,10Z,13Z,16Z,19Z))
CDP-ethanolamine + DG(18:2(9Z,12Z)/22:6(4Z,7Z,10Z,13Z,16Z,19Z)/0:0) => Cytidine monophosphate + PE(18:2(9Z,12Z)/22:6(4Z,7Z,10Z,13Z,16Z,19Z))
CDP-Choline + DG(18:2(9Z,12Z)/22:6(4Z,7Z,10Z,13Z,16Z,19Z)/0:0) => Cytidine monophosphate + Hydrogen Ion + PC(18:2(9Z,12Z)/22:6(4Z,7Z,10Z,13Z,16Z,19Z))
CDP-ethanolamine + DG(18:2(9Z,12Z)/24:0/0:0) => Cytidine monophosphate + PE(18:2(9Z,12Z)/24:0)
CDP-Choline + DG(18:2(9Z,12Z)/24:0/0:0) => Cytidine monophosphate + Hydrogen Ion + PC(18:2(9Z,12Z)/24:0)
CDP-ethanolamine + DG(18:2(9Z,12Z)/24:1(15Z)/0:0) => Cytidine monophosphate + PE(18:2(9Z,12Z)/24:1(15Z))
CDP-Choline + DG(18:2(9Z,12Z)/24:1(15Z)/0:0) => Cytidine monophosphate + Hydrogen Ion + PC(18:2(9Z,12Z)/24:1(15Z))
CDP-ethanolamine + DG(18:3(6Z,9Z,12Z)/18:3(6Z,9Z,12Z)/0:0) => Cytidine monophosphate + PE(18:3(6Z,9Z,12Z)/18:3(6Z,9Z,12Z))
CDP-Choline + DG(18:3(6Z,9Z,12Z)/18:3(6Z,9Z,12Z)/0:0) => Cytidine monophosphate + Hydrogen Ion + PC(18:3(6Z,9Z,12Z)/18:3(6Z,9Z,12Z))
CDP-ethanolamine + DG(18:3(6Z,9Z,12Z)/18:3(9Z,12Z,15Z)/0:0) => Cytidine monophosphate + PE(18:3(6Z,9Z,12Z)/18:3(9Z,12Z,15Z))
CDP-Choline + DG(18:3(6Z,9Z,12Z)/18:3(9Z,12Z,15Z)/0:0) => Cytidine monophosphate + Hydrogen Ion + PC(18:3(6Z,9Z,12Z)/18:3(9Z,12Z,15Z))
CDP-ethanolamine + DG(18:3(6Z,9Z,12Z)/18:4(6Z,9Z,12Z,15Z)/0:0) => Cytidine monophosphate + PE(18:3(6Z,9Z,12Z)/18:4(6Z,9Z,12Z,15Z))
CDP-Choline + DG(18:3(6Z,9Z,12Z)/18:4(6Z,9Z,12Z,15Z)/0:0) => Cytidine monophosphate + Hydrogen Ion + PC(18:3(6Z,9Z,12Z)/18:4(6Z,9Z,12Z,15Z))
CDP-ethanolamine + DG(18:3(6Z,9Z,12Z)/20:0/0:0) => Cytidine monophosphate + PE(18:3(6Z,9Z,12Z)/20:0)
CDP-Choline + DG(18:3(6Z,9Z,12Z)/20:0/0:0) => Cytidine monophosphate + Hydrogen Ion + PC(18:3(6Z,9Z,12Z)/20:0)
CDP-ethanolamine + DG(18:3(6Z,9Z,12Z)/20:1(11Z)/0:0) => Cytidine monophosphate + PE(18:3(6Z,9Z,12Z)/20:1(11Z))
CDP-Choline + DG(18:3(6Z,9Z,12Z)/20:1(11Z)/0:0) => Cytidine monophosphate + Hydrogen Ion + PC(18:3(6Z,9Z,12Z)/20:1(11Z))
CDP-ethanolamine + DG(18:3(6Z,9Z,12Z)/20:2(11Z,14Z)/0:0) => Cytidine monophosphate + PE(18:3(6Z,9Z,12Z)/20:2(11Z,14Z))
CDP-Choline + DG(18:3(6Z,9Z,12Z)/20:2(11Z,14Z)/0:0) => Cytidine monophosphate + Hydrogen Ion + PC(18:3(6Z,9Z,12Z)/20:2(11Z,14Z))
CDP-ethanolamine + DG(18:3(6Z,9Z,12Z)/20:3(5Z,8Z,11Z)/0:0) => Cytidine monophosphate + PE(18:3(6Z,9Z,12Z)/20:3(5Z,8Z,11Z))
CDP-Choline + DG(18:3(6Z,9Z,12Z)/20:3(5Z,8Z,11Z)/0:0) => Cytidine monophosphate + Hydrogen Ion + PC(18:3(6Z,9Z,12Z)/20:3(5Z,8Z,11Z))
CDP-ethanolamine + DG(18:3(6Z,9Z,12Z)/20:3(8Z,11Z,14Z)/0:0) => Cytidine monophosphate + PE(18:3(6Z,9Z,12Z)/20:3(8Z,11Z,14Z))
CDP-Choline + DG(18:3(6Z,9Z,12Z)/20:3(8Z,11Z,14Z)/0:0) => Cytidine monophosphate + Hydrogen Ion + PC(18:3(6Z,9Z,12Z)/20:3(8Z,11Z,14Z))
CDP-ethanolamine + DG(18:3(6Z,9Z,12Z)/20:4(5Z,8Z,11Z,14Z)/0:0) => Cytidine monophosphate + PE(18:3(6Z,9Z,12Z)/20:4(5Z,8Z,11Z,14Z))
CDP-Choline + DG(18:3(6Z,9Z,12Z)/20:4(5Z,8Z,11Z,14Z)/0:0) => Cytidine monophosphate + Hydrogen Ion + PC(18:3(6Z,9Z,12Z)/20:4(5Z,8Z,11Z,14Z))
CDP-ethanolamine + DG(18:3(6Z,9Z,12Z)/20:4(8Z,11Z,14Z,17Z)/0:0) => Cytidine monophosphate + PE(18:3(6Z,9Z,12Z)/20:4(8Z,11Z,14Z,17Z))
CDP-Choline + DG(18:3(6Z,9Z,12Z)/20:4(8Z,11Z,14Z,17Z)/0:0) => Cytidine monophosphate + Hydrogen Ion + PC(18:3(6Z,9Z,12Z)/20:4(8Z,11Z,14Z,17Z))
CDP-ethanolamine + DG(18:3(6Z,9Z,12Z)/20:5(5Z,8Z,11Z,14Z,17Z)/0:0) => Cytidine monophosphate + PE(18:3(6Z,9Z,12Z)/20:5(5Z,8Z,11Z,14Z,17Z))
CDP-Choline + DG(18:3(6Z,9Z,12Z)/20:5(5Z,8Z,11Z,14Z,17Z)/0:0) => Cytidine monophosphate + Hydrogen Ion + PC(18:3(6Z,9Z,12Z)/20:5(5Z,8Z,11Z,14Z,17Z))
CDP-ethanolamine + DG(18:3(6Z,9Z,12Z)/22:0/0:0) => Cytidine monophosphate + PE(18:3(6Z,9Z,12Z)/22:0)
CDP-Choline + DG(18:3(6Z,9Z,12Z)/22:0/0:0) => Cytidine monophosphate + Hydrogen Ion + PC(18:3(6Z,9Z,12Z)/22:0)
CDP-ethanolamine + DG(18:3(6Z,9Z,12Z)/22:1(13Z)/0:0) => Cytidine monophosphate + PE(18:3(6Z,9Z,12Z)/22:1(13Z))
CDP-Choline + DG(18:3(6Z,9Z,12Z)/22:1(13Z)/0:0) => Cytidine monophosphate + Hydrogen Ion + PC(18:3(6Z,9Z,12Z)/22:1(13Z))
CDP-ethanolamine + DG(18:3(6Z,9Z,12Z)/22:2(13Z,16Z)/0:0) => Cytidine monophosphate + PE(18:3(6Z,9Z,12Z)/22:2(13Z,16Z))
CDP-Choline + DG(18:3(6Z,9Z,12Z)/22:2(13Z,16Z)/0:0) => Cytidine monophosphate + Hydrogen Ion + PC(18:3(6Z,9Z,12Z)/22:2(13Z,16Z))
CDP-ethanolamine + DG(18:3(6Z,9Z,12Z)/22:4(7Z,10Z,13Z,16Z)/0:0) => Cytidine monophosphate + PE(18:3(6Z,9Z,12Z)/22:4(7Z,10Z,13Z,16Z))
CDP-Choline + DG(18:3(6Z,9Z,12Z)/22:4(7Z,10Z,13Z,16Z)/0:0) => Cytidine monophosphate + Hydrogen Ion + PC(18:3(6Z,9Z,12Z)/22:4(7Z,10Z,13Z,16Z))
CDP-ethanolamine + DG(18:3(6Z,9Z,12Z)/22:5(4Z,7Z,10Z,13Z,16Z)/0:0) => Cytidine monophosphate + PE(18:3(6Z,9Z,12Z)/22:5(4Z,7Z,10Z,13Z,16Z))
CDP-Choline + DG(18:3(6Z,9Z,12Z)/22:5(4Z,7Z,10Z,13Z,16Z)/0:0) => Cytidine monophosphate + Hydrogen Ion + PC(18:3(6Z,9Z,12Z)/22:5(4Z,7Z,10Z,13Z,16Z))
CDP-ethanolamine + DG(18:3(6Z,9Z,12Z)/22:5(7Z,10Z,13Z,16Z,19Z)/0:0) => Cytidine monophosphate + PE(18:3(6Z,9Z,12Z)/22:5(7Z,10Z,13Z,16Z,19Z))
CDP-Choline + DG(18:3(6Z,9Z,12Z)/22:5(7Z,10Z,13Z,16Z,19Z)/0:0) => Cytidine monophosphate + Hydrogen Ion + PC(18:3(6Z,9Z,12Z)/22:5(7Z,10Z,13Z,16Z,19Z))
CDP-ethanolamine + DG(18:3(6Z,9Z,12Z)/22:6(4Z,7Z,10Z,13Z,16Z,19Z)/0:0) => Cytidine monophosphate + PE(18:3(6Z,9Z,12Z)/22:6(4Z,7Z,10Z,13Z,16Z,19Z))
CDP-Choline + DG(18:3(6Z,9Z,12Z)/22:6(4Z,7Z,10Z,13Z,16Z,19Z)/0:0) => Cytidine monophosphate + Hydrogen Ion + PC(18:3(6Z,9Z,12Z)/22:6(4Z,7Z,10Z,13Z,16Z,19Z))
CDP-ethanolamine + DG(18:3(6Z,9Z,12Z)/24:0/0:0) => Cytidine monophosphate + PE(18:3(6Z,9Z,12Z)/24:0)
CDP-Choline + DG(18:3(6Z,9Z,12Z)/24:0/0:0) => Cytidine monophosphate + Hydrogen Ion + PC(18:3(6Z,9Z,12Z)/24:0)
CDP-ethanolamine + DG(18:3(6Z,9Z,12Z)/24:1(15Z)/0:0) => Cytidine monophosphate + PE(18:3(6Z,9Z,12Z)/24:1(15Z))
CDP-Choline + DG(18:3(6Z,9Z,12Z)/24:1(15Z)/0:0) => Cytidine monophosphate + Hydrogen Ion + PC(18:3(6Z,9Z,12Z)/24:1(15Z))
CDP-ethanolamine + DG(18:3(9Z,12Z,15Z)/18:3(9Z,12Z,15Z)/0:0) => Cytidine monophosphate + PE(18:3(9Z,12Z,15Z)/18:3(9Z,12Z,15Z))
CDP-Choline + DG(18:3(9Z,12Z,15Z)/18:3(9Z,12Z,15Z)/0:0) => Cytidine monophosphate + Hydrogen Ion + PC(18:3(9Z,12Z,15Z)/18:3(9Z,12Z,15Z))
CDP-ethanolamine + DG(18:3(9Z,12Z,15Z)/18:4(6Z,9Z,12Z,15Z)/0:0) => Cytidine monophosphate + PE(18:3(9Z,12Z,15Z)/18:4(6Z,9Z,12Z,15Z))
CDP-Choline + DG(18:3(9Z,12Z,15Z)/18:4(6Z,9Z,12Z,15Z)/0:0) => Cytidine monophosphate + Hydrogen Ion + PC(18:3(9Z,12Z,15Z)/18:4(6Z,9Z,12Z,15Z))
CDP-ethanolamine + DG(18:3(9Z,12Z,15Z)/20:0/0:0) => Cytidine monophosphate + PE(18:3(9Z,12Z,15Z)/20:0)
CDP-Choline + DG(18:3(9Z,12Z,15Z)/20:0/0:0) => Cytidine monophosphate + Hydrogen Ion + PC(18:3(9Z,12Z,15Z)/20:0)
CDP-ethanolamine + DG(18:3(9Z,12Z,15Z)/20:1(11Z)/0:0) => Cytidine monophosphate + PE(18:3(9Z,12Z,15Z)/20:1(11Z))
CDP-Choline + DG(18:3(9Z,12Z,15Z)/20:1(11Z)/0:0) => Cytidine monophosphate + Hydrogen Ion + PC(18:3(9Z,12Z,15Z)/20:1(11Z))
CDP-ethanolamine + DG(18:3(9Z,12Z,15Z)/20:2(11Z,14Z)/0:0) => Cytidine monophosphate + PE(18:3(9Z,12Z,15Z)/20:2(11Z,14Z))
CDP-Choline + DG(18:3(9Z,12Z,15Z)/20:2(11Z,14Z)/0:0) => Cytidine monophosphate + Hydrogen Ion + PC(18:3(9Z,12Z,15Z)/20:2(11Z,14Z))
CDP-ethanolamine + DG(18:3(9Z,12Z,15Z)/20:3(5Z,8Z,11Z)/0:0) => Cytidine monophosphate + PE(18:3(9Z,12Z,15Z)/20:3(5Z,8Z,11Z))
CDP-Choline + DG(18:3(9Z,12Z,15Z)/20:3(5Z,8Z,11Z)/0:0) => Cytidine monophosphate + Hydrogen Ion + PC(18:3(9Z,12Z,15Z)/20:3(5Z,8Z,11Z))
CDP-ethanolamine + DG(18:3(9Z,12Z,15Z)/20:3(8Z,11Z,14Z)/0:0) => Cytidine monophosphate + PE(18:3(9Z,12Z,15Z)/20:3(8Z,11Z,14Z))
CDP-Choline + DG(18:3(9Z,12Z,15Z)/20:3(8Z,11Z,14Z)/0:0) => Cytidine monophosphate + Hydrogen Ion + PC(18:3(9Z,12Z,15Z)/20:3(8Z,11Z,14Z))
CDP-ethanolamine + DG(18:3(9Z,12Z,15Z)/20:4(5Z,8Z,11Z,14Z)/0:0) => Cytidine monophosphate + PE(18:3(9Z,12Z,15Z)/20:4(5Z,8Z,11Z,14Z))
CDP-Choline + DG(18:3(9Z,12Z,15Z)/20:4(5Z,8Z,11Z,14Z)/0:0) => Cytidine monophosphate + Hydrogen Ion + PC(18:3(9Z,12Z,15Z)/20:4(5Z,8Z,11Z,14Z))
CDP-ethanolamine + DG(18:3(9Z,12Z,15Z)/20:4(8Z,11Z,14Z,17Z)/0:0) => Cytidine monophosphate + PE(18:3(9Z,12Z,15Z)/20:4(8Z,11Z,14Z,17Z))
CDP-Choline + DG(18:3(9Z,12Z,15Z)/20:4(8Z,11Z,14Z,17Z)/0:0) => Cytidine monophosphate + Hydrogen Ion + PC(18:3(9Z,12Z,15Z)/20:4(8Z,11Z,14Z,17Z))
CDP-ethanolamine + DG(18:3(9Z,12Z,15Z)/20:5(5Z,8Z,11Z,14Z,17Z)/0:0) => Cytidine monophosphate + PE(18:3(9Z,12Z,15Z)/20:5(5Z,8Z,11Z,14Z,17Z))
CDP-Choline + DG(18:3(9Z,12Z,15Z)/20:5(5Z,8Z,11Z,14Z,17Z)/0:0) => Cytidine monophosphate + Hydrogen Ion + PC(18:3(9Z,12Z,15Z)/20:5(5Z,8Z,11Z,14Z,17Z))
CDP-ethanolamine + DG(18:3(9Z,12Z,15Z)/22:0/0:0) => Cytidine monophosphate + PE(18:3(9Z,12Z,15Z)/22:0)
CDP-Choline + DG(18:3(9Z,12Z,15Z)/22:0/0:0) => Cytidine monophosphate + Hydrogen Ion + PC(18:3(9Z,12Z,15Z)/22:0)
CDP-ethanolamine + DG(18:3(9Z,12Z,15Z)/22:1(13Z)/0:0) => Cytidine monophosphate + PE(18:3(9Z,12Z,15Z)/22:1(13Z))
CDP-Choline + DG(18:3(9Z,12Z,15Z)/22:1(13Z)/0:0) => Cytidine monophosphate + Hydrogen Ion + PC(18:3(9Z,12Z,15Z)/22:1(13Z))
CDP-ethanolamine + DG(18:3(9Z,12Z,15Z)/22:2(13Z,16Z)/0:0) => Cytidine monophosphate + PE(18:3(9Z,12Z,15Z)/22:2(13Z,16Z))
CDP-Choline + DG(18:3(9Z,12Z,15Z)/22:2(13Z,16Z)/0:0) => Cytidine monophosphate + Hydrogen Ion + PC(18:3(9Z,12Z,15Z)/22:2(13Z,16Z))
CDP-ethanolamine + DG(18:3(9Z,12Z,15Z)/22:4(7Z,10Z,13Z,16Z)/0:0) => Cytidine monophosphate + PE(18:3(9Z,12Z,15Z)/22:4(7Z,10Z,13Z,16Z))
CDP-Choline + DG(18:3(9Z,12Z,15Z)/22:4(7Z,10Z,13Z,16Z)/0:0) => Cytidine monophosphate + Hydrogen Ion + PC(18:3(9Z,12Z,15Z)/22:4(7Z,10Z,13Z,16Z))
CDP-ethanolamine + DG(18:3(9Z,12Z,15Z)/22:5(4Z,7Z,10Z,13Z,16Z)/0:0) => Cytidine monophosphate + PE(18:3(9Z,12Z,15Z)/22:5(4Z,7Z,10Z,13Z,16Z))
CDP-Choline + DG(18:3(9Z,12Z,15Z)/22:5(4Z,7Z,10Z,13Z,16Z)/0:0) => Cytidine monophosphate + Hydrogen Ion + PC(18:3(9Z,12Z,15Z)/22:5(4Z,7Z,10Z,13Z,16Z))
CDP-ethanolamine + DG(18:3(9Z,12Z,15Z)/22:5(7Z,10Z,13Z,16Z,19Z)/0:0) => Cytidine monophosphate + PE(18:3(9Z,12Z,15Z)/22:5(7Z,10Z,13Z,16Z,19Z))
CDP-Choline + DG(18:3(9Z,12Z,15Z)/22:5(7Z,10Z,13Z,16Z,19Z)/0:0) => Cytidine monophosphate + Hydrogen Ion + PC(18:3(9Z,12Z,15Z)/22:5(7Z,10Z,13Z,16Z,19Z))
CDP-ethanolamine + DG(18:3(9Z,12Z,15Z)/22:6(4Z,7Z,10Z,13Z,16Z,19Z)/0:0) => Cytidine monophosphate + PE(18:3(9Z,12Z,15Z)/22:6(4Z,7Z,10Z,13Z,16Z,19Z))
CDP-Choline + DG(18:3(9Z,12Z,15Z)/22:6(4Z,7Z,10Z,13Z,16Z,19Z)/0:0) => Cytidine monophosphate + Hydrogen Ion + PC(18:3(9Z,12Z,15Z)/22:6(4Z,7Z,10Z,13Z,16Z,19Z))
CDP-ethanolamine + DG(18:3(9Z,12Z,15Z)/24:0/0:0) => Cytidine monophosphate + PE(18:3(9Z,12Z,15Z)/24:0)
CDP-Choline + DG(18:3(9Z,12Z,15Z)/24:0/0:0) => Cytidine monophosphate + Hydrogen Ion + PC(18:3(9Z,12Z,15Z)/24:0)
CDP-ethanolamine + DG(18:3(9Z,12Z,15Z)/24:1(15Z)/0:0) => Cytidine monophosphate + PE(18:3(9Z,12Z,15Z)/24:1(15Z))
CDP-Choline + DG(18:3(9Z,12Z,15Z)/24:1(15Z)/0:0) => Cytidine monophosphate + Hydrogen Ion + PC(18:3(9Z,12Z,15Z)/24:1(15Z))
CDP-ethanolamine + DG(18:4(6Z,9Z,12Z,15Z)/18:4(6Z,9Z,12Z,15Z)/0:0) => Cytidine monophosphate + PE(18:4(6Z,9Z,12Z,15Z)/18:4(6Z,9Z,12Z,15Z))
CDP-Choline + DG(18:4(6Z,9Z,12Z,15Z)/18:4(6Z,9Z,12Z,15Z)/0:0) => Cytidine monophosphate + Hydrogen Ion + PC(18:4(6Z,9Z,12Z,15Z)/18:4(6Z,9Z,12Z,15Z))
CDP-ethanolamine + DG(18:4(6Z,9Z,12Z,15Z)/20:0/0:0) => Cytidine monophosphate + PE(18:4(6Z,9Z,12Z,15Z)/20:0)
CDP-Choline + DG(18:4(6Z,9Z,12Z,15Z)/20:0/0:0) => Cytidine monophosphate + Hydrogen Ion + PC(18:4(6Z,9Z,12Z,15Z)/20:0)
CDP-ethanolamine + DG(18:4(6Z,9Z,12Z,15Z)/20:1(11Z)/0:0) => Cytidine monophosphate + PE(18:4(6Z,9Z,12Z,15Z)/20:1(11Z))
CDP-Choline + DG(18:4(6Z,9Z,12Z,15Z)/20:1(11Z)/0:0) => Cytidine monophosphate + Hydrogen Ion + PC(18:4(6Z,9Z,12Z,15Z)/20:1(11Z))
CDP-ethanolamine + DG(18:4(6Z,9Z,12Z,15Z)/20:2(11Z,14Z)/0:0) => Cytidine monophosphate + PE(18:4(6Z,9Z,12Z,15Z)/20:2(11Z,14Z))
CDP-Choline + DG(18:4(6Z,9Z,12Z,15Z)/20:2(11Z,14Z)/0:0) => Cytidine monophosphate + Hydrogen Ion + PC(18:4(6Z,9Z,12Z,15Z)/20:2(11Z,14Z))
CDP-ethanolamine + DG(18:4(6Z,9Z,12Z,15Z)/20:3(5Z,8Z,11Z)/0:0) => Cytidine monophosphate + PE(18:4(6Z,9Z,12Z,15Z)/20:3(5Z,8Z,11Z))
CDP-Choline + DG(18:4(6Z,9Z,12Z,15Z)/20:3(5Z,8Z,11Z)/0:0) => Cytidine monophosphate + Hydrogen Ion + PC(18:4(6Z,9Z,12Z,15Z)/20:3(5Z,8Z,11Z))
CDP-ethanolamine + DG(18:4(6Z,9Z,12Z,15Z)/20:3(8Z,11Z,14Z)/0:0) => Cytidine monophosphate + PE(18:4(6Z,9Z,12Z,15Z)/20:3(8Z,11Z,14Z))
CDP-Choline + DG(18:4(6Z,9Z,12Z,15Z)/20:3(8Z,11Z,14Z)/0:0) => Cytidine monophosphate + Hydrogen Ion + PC(18:4(6Z,9Z,12Z,15Z)/20:3(8Z,11Z,14Z))
CDP-ethanolamine + DG(18:4(6Z,9Z,12Z,15Z)/20:4(5Z,8Z,11Z,14Z)/0:0) => Cytidine monophosphate + PE(18:4(6Z,9Z,12Z,15Z)/20:4(5Z,8Z,11Z,14Z))
CDP-Choline + DG(18:4(6Z,9Z,12Z,15Z)/20:4(5Z,8Z,11Z,14Z)/0:0) => Cytidine monophosphate + Hydrogen Ion + PC(18:4(6Z,9Z,12Z,15Z)/20:4(5Z,8Z,11Z,14Z))
CDP-ethanolamine + DG(18:4(6Z,9Z,12Z,15Z)/20:4(8Z,11Z,14Z,17Z)/0:0) => Cytidine monophosphate + PE(18:4(6Z,9Z,12Z,15Z)/20:4(8Z,11Z,14Z,17Z))
CDP-Choline + DG(18:4(6Z,9Z,12Z,15Z)/20:4(8Z,11Z,14Z,17Z)/0:0) => Cytidine monophosphate + Hydrogen Ion + PC(18:4(6Z,9Z,12Z,15Z)/20:4(8Z,11Z,14Z,17Z))
CDP-ethanolamine + DG(18:4(6Z,9Z,12Z,15Z)/20:5(5Z,8Z,11Z,14Z,17Z)/0:0) => Cytidine monophosphate + PE(18:4(6Z,9Z,12Z,15Z)/20:5(5Z,8Z,11Z,14Z,17Z))
CDP-Choline + DG(18:4(6Z,9Z,12Z,15Z)/20:5(5Z,8Z,11Z,14Z,17Z)/0:0) => Cytidine monophosphate + Hydrogen Ion + PC(18:4(6Z,9Z,12Z,15Z)/20:5(5Z,8Z,11Z,14Z,17Z))
CDP-ethanolamine + DG(18:4(6Z,9Z,12Z,15Z)/22:0/0:0) => Cytidine monophosphate + PE(18:4(6Z,9Z,12Z,15Z)/22:0)
CDP-Choline + DG(18:4(6Z,9Z,12Z,15Z)/22:0/0:0) => Cytidine monophosphate + Hydrogen Ion + PC(18:4(6Z,9Z,12Z,15Z)/22:0)

Enzyme or complex: Choline/ethanolaminephosphotransferase (Choline/ethanolaminephosphotransferase 1, Cept1, UniProt Q8BGS7) (part 3 of 5)